minNW_allOutput (diCenzo-GC/Tn-Core): genome-scale metabolic model of an organism or community that the file does not name
File minNW_allOutput.mat in the GitHub repository diCenzo-GC/Tn-Core.

The model has 866 reactions, 693 metabolites and 1100 genes. Metabolites by compartment: cytosol 650, extracellular space 43.
The model file names no subsystems; reactions are grouped by the subsystem or pathway that their identifiers have in BiGG, VMH, KEGG or MetaCyc, so a group may be only a fragment of its pathway.

Subsystems (reactions, genes):
- Reactions with no subsystem: 137, 284
- Transport: 69, 203
- Purine metabolism: 63, 67
- Exchange and demand reactions: 45, 0
- Pyrimidine metabolism: 42, 33
- Fatty acid biosynthesis: 38, 37
- Glycine, serine and threonine metabolism: 25, 45
- Porphyrin and chlorophyll metabolism: 25, 26
- Valine, leucine and isoleucine degradation: 24, 25
- Aminoacyl-tRNA biosynthesis: 21, 22
- Arginine and proline metabolism: 20, 24
- Lipopolysaccharide biosynthesis: 18, 8
- Phenylalanine, tyrosine and tryptophan biosynthesis: 18, 17
- Glycolysis / Gluconeogenesis: 18, 24
- Pentose phosphate pathway: 18, 30
- Glyoxylate and dicarboxylate metabolism: 16, 37
- Histidine metabolism: 15, 23
- Alanine, aspartate and glutamate metabolism: 14, 29
- Citrate cycle (TCA cycle): 12, 10
- Folate biosynthesis: 12, 10
- Terpenoid backbone biosynthesis: 11, 5
- Cysteine and methionine metabolism: 11, 12
- Nicotinate and nicotinamide metabolism: 11, 15
- Pantothenate and CoA biosynthesis: 10, 9
- Ubiquinone and other terpenoid-quinone biosynthesis: 10, 13
- Valine, leucine and isoleucine biosynthesis: 9, 6
- Riboflavin metabolism: 9, 7
- Lysine biosynthesis: 8, 7
- Pyruvate metabolism: 8, 10
- One carbon pool by folate: 8, 12
- Vitamin B6 metabolism: 8, 8
- Amino sugar and nucleotide sugar metabolism: 6, 7
- Streptomycin biosynthesis: 6, 11
- Thiamine metabolism: 6, 5
- Glycerolipid metabolism: 5, 17
- Methane metabolism: 5, 10
- Inositol phosphate metabolism: 5, 7
- Glutathione metabolism: 5, 10
- Fatty Acid Degradation: 4, 12
- Starch and sucrose metabolism: 4, 4
- Carbon fixation in photosynthetic organisms: 4, 10
- beta-Alanine metabolism: 4, 5
- Propanoate metabolism: 4, 6
- Glycerophospholipid metabolism: 4, 3
- D-Glutamine and D-glutamate metabolism: 3, 3
- D-Alanine metabolism: 3, 4
- Peptidoglycan biosynthesis: 3, 3
- Sulfur metabolism: 3, 3
- Tyrosine metabolism: 3, 2
- Taurine and hypotaurine metabolism: 2, 2
- L-idonate degradation: 2, 2
- Fructose and mannose metabolism: 2, 2
- long-chain fatty acid activation: 2, 4
- Butirosin and neomycin biosynthesis: 2, 1
- Biotin metabolism: 2, 1
- (aminomethyl)phosphonate degradation: 2, 2
- Lipid A-core biosynthesis (E. coli K-12): 2, 0
- pentose phosphate pathway (oxidative branch) I: 1, 1
- trehalose biosynthesis I: 1, 1
- superpathway of chorismate metabolism: 1, 1
- Synthesis and degradation of ketone bodies: 1, 1
- Butanoate metabolism: 1, 6
- L-valine degradation I: 1, 1
- superpathway of (Kdo)2-lipid A biosynthesis: 1, 2
- superpathway of phospholipid biosynthesis I (bacteria): 1, 2
- ATP biosynthesis: 1, 10
- aerobic respiration I (cytochrome c): 1, 2
- glycerol-3-phosphate to cytochrome bo oxidase electron transfer: 1, 1
- Nitrogen metabolism: 1, 2
- L-lysine biosynthesis I: 1, 5
- superpathway of histidine, purine, and pyrimidine biosynthesis: 1, 1
- Benzoate degradation: 1, 1
- Galactose metabolism: 1, 10
- Pentose and glucuronate interconversions: 1, 2
- Phenylalanine metabolism: 1, 4
- Carbon fixation pathways in prokaryotes: 1, 4
- succinoglycan biosynthesis: 1, 1

Biomass reaction Bulk soil biomass reaction: 0.0001 CoA + 0.0001 NADH + 0.0001 NAD + 0.0001 NADP + 0.0001 NADPH + 0.0001 Pyridoxal phosphate + 0.0001 Mg + 0.0001 fe3 + 0.0001 Fe2+ + 0.0001 K+ + 0.0001 Zn2+ + 0.0215424 Peptidoglycan polymer (n subunits) + 0.0001 Ubiquinone-8 + 0.0001 GSH + 5.2742e-05 Spermidine + 0.0001 Mn2+ + 0.0001 Tetrahydrofolate + 0.0001 FAD + 0.0001 FADH2 + 0.0001 TPP + 0.0156535 Phosphatidylglycerol dioctadec-11-enoyl + 0.0001 5-10-Methylenetetrahydrofolate + 0.000263561 Putrescine + 0.0001 PAN + 0.0299394 Glycogen + 0.0001 Calomide + 0.0001 Co2+ + 0.0001 Folate + 0.00401373 1,2-Diacyl-sn-glycerol dioctadec-11-enoyl + 0.0001 Riboflavin + 0.052821 phosphatidylethanolamine dioctadec-11-enoyl + 0.0001 Na+ + 0.0001 BIOT + 0.0001 Holo-[carboxylase] + 0.0001 Oxidized glutathione + 0.0001 Ca2+ + 0.00872007 core oligosaccharide lipid A + 0.00330739 cardiolipin tetraoctadec-11-enoyl + 0.118167 Lecithin + 0.00409928 Ornithine lipid + 0.0580792 Poly-beta-hydroxybutyrate + 0.0302411 n subunits low molecular weight succinoglycan + 0.00756029 n subunits high molecular weight succinoglycan + 0.00109966 DNA + 0.00278716 RNA + 0.000551676 Protein => 0.0215424 Peptidoglycan polymer (n-1 subunits) + 0.0299394 glycogen(n-1) + Biomass + 0.0580792 ((R)-3-Hydroxybutanoyl)(n-2) + 0.0302411 n-1 subunits low molecular weight succinoglycan + 0.00756029 n-1 subunits high molecular weight succinoglycan

Biomass reaction Rhizosphere soil biomass reaction: 0.0177509 Peptidoglycan polymer (n subunits) + 5.2742e-05 Spermidine + 0.0128985 Phosphatidylglycerol dioctadec-11-enoyl + 0.000263561 Putrescine + 0.02467 Glycogen + 0.00330731 1,2-Diacyl-sn-glycerol dioctadec-11-enoyl + 0.0435245 phosphatidylethanolamine dioctadec-11-enoyl + 0.00718533 core oligosaccharide lipid A + 0.00272529 cardiolipin tetraoctadec-11-enoyl + 0.0973693 Lecithin + 0.0033778 Ornithine lipid + 1.02219 Poly-beta-hydroxybutyrate + 0.0498374 n subunits low molecular weight succinoglycan + 0.0124594 n subunits high molecular weight succinoglycan + 0.000906123 DNA + 0.00229662 RNA + 0.000454581 Protein + 0.000892701 Nod factor => 0.0177509 Peptidoglycan polymer (n-1 subunits) + 0.02467 glycogen(n-1) + Biomass + 1.02219 ((R)-3-Hydroxybutanoyl)(n-2) + 0.0498374 n-1 subunits low molecular weight succinoglycan + 0.0124594 n-1 subunits high molecular weight succinoglycan